One subsystem of AGORA2 Blautia torques ERR1203943, a genome-scale metabolic model of Blautia torques ERR1203943, version 2.01: 5 reactions and 11 genes.

1. glutamate racemase, EC 5.1.1.3
   D-Glutamate <-> L-glutamate  (cytosol)
   Genes: ERR1203943.contigs.RAST.CDS.636

2. Glutamine Synthetase, EC 6.3.1.2
   ATP + L-glutamate + Ammonium -> ADP + L-glutamine + H+ + phosphate  (cytosol)
   Genes: ERR1203943.contigs.RAST.CDS.2132 or ERR1203943.contigs.RAST.CDS.1044

3. glutaminase, EC 1.4.1.13, 1.4.7.1, 3.5.1.2, 3.5.1.38, 4.3.3.6, 6.3.4.2, 6.3.5.2, 6.3.5.4, 6.3.5.5
   L-glutamine + H2O -> L-glutamate + Ammonium  (cytosol)
   Genes: ERR1203943.contigs.RAST.CDS.385

4. glutamate dehydrogenase (NADP), EC 1.4.1.4
   L-glutamate + H2O + NADP+ <-> 2-Oxoglutarate + H+ + NADPH + Ammonium  (cytosol)
   Genes: ERR1203943.contigs.RAST.CDS.2201

5. L-Glutamate:NADP+ oxidoreductase (transaminating), EC 1.4.1.13
   2 L-glutamate + NADP+ <-> 2-Oxoglutarate + L-glutamine + H+ + NADPH  (cytosol)
   Genes: (ERR1203943.contigs.RAST.CDS.2611 or ERR1203943.contigs.RAST.CDS.1529 or ERR1203943.contigs.RAST.CDS.2559) and (ERR1203943.contigs.RAST.CDS.1917 or ERR1203943.contigs.RAST.CDS.396 or ERR1203943.contigs.RAST.CDS.2610)

Genes: ERR1203943.contigs.RAST.CDS.2132, ERR1203943.contigs.RAST.CDS.1044, ERR1203943.contigs.RAST.CDS.2201, ERR1203943.contigs.RAST.CDS.385, ERR1203943.contigs.RAST.CDS.2611, ERR1203943.contigs.RAST.CDS.1529, ERR1203943.contigs.RAST.CDS.2559, ERR1203943.contigs.RAST.CDS.1917, ERR1203943.contigs.RAST.CDS.396, ERR1203943.contigs.RAST.CDS.2610, ERR1203943.contigs.RAST.CDS.636

Subsystem: Glutamate metabolism